Geraniol degradation in Limosilactobacillus reuteri subsp. suis
Subsystem of Lactobacillus reuteri ATCC 53608 (Tjmoutinho/Lactobacillus), a genome-scale metabolic model of Limosilactobacillus reuteri subsp. suis. It holds 4 reactions and 2 genes.
The model file names no subsystems; reactions are grouped by the subsystem or pathway that their identifiers have in BiGG, VMH, KEGG or MetaCyc, so a group may be only a fragment of its pathway.

reaction | equation | compartment | EC | gene rule | PMID
rxn07875 | H2O + NAD + Geranial <=> NADH + 2 H+ + Geranic acid | cytosol | 1.2.1.-, 1.2.1.86 | 927703_._3_._peg_._328 | -
rxn07876 | H2O + NAD + (R)-(+)-Citronellal <=> NADH + 2 H+ + Citronellate | cytosol | 1.2.1.- | 927703_._3_._peg_._328 | -
rxn07885 | H2O + NAD + (S)-(-)-Citronellal <=> NADH + 2 H+ + Citronellate | cytosol | 1.2.1.- | 927703_._3_._peg_._328 | -
3-hydroxy-5-methylhex-4-enoyl-CoA:NAD+ oxidoreductase | NAD + 3-Hydroxy-5-methylhex-4-enoyl-CoA <=> NADH + H+ + 5-Methyl-3-oxo-4-hexenoyl-CoA | cytosol | 1.1.1.35 | 927703_._3_._peg_._1389 | -

Genes: 927703_._3_._peg_._328, 927703_._3_._peg_._1389